Retinol metabolism in Lactiplantibacillus plantarum
Subsystem of Lactobacillus plantarum strain TMW 1.277 (Tjmoutinho/Lactobacillus), a genome-scale metabolic model of Lactiplantibacillus plantarum. It holds 4 reactions and 6 genes.
The model file names no subsystems; reactions are grouped by the subsystem or pathway that their identifiers have in BiGG, VMH, KEGG or MetaCyc, so a group may be only a fragment of its pathway.

- Palmitoyl-CoA + Retinol <-> CoA + Retinol palmitate in the cytosol. Palmitoyl-CoA:retinol O-acyltransferase (EC 2.3.1.76), encoded by 1590_._470_._peg_._674.
- Retinol + Acyl-CoA <-> CoA + H+ + Retinyl ester in the cytosol. Acyl-CoA:retinol O-acyltransferase (EC 2.3.1.76), encoded by 1590_._470_._peg_._674.
- NAD + Retinol <-> NADH + H+ + Retinal in the cytosol. Retinol:NAD+ oxidoreductase (EC 1.1.1.1, 1.1.1.105), encoded by 1590_._470_._peg_._1389 or 1590_._470_._peg_._2416 or 1590_._470_._peg_._2586 or 1590_._470_._peg_._284 or 1590_._470_._peg_._3015.
- Palmitoyl-CoA + 11-cis-Retinol <-> CoA + 11-cis-Retinyl palmitate in the cytosol. Palmitoyl-CoA:retinol O-acyltransferase (EC 2.3.1.76), encoded by 1590_._470_._peg_._674.

Genes: 1590_._470_._peg_._674, 1590_._470_._peg_._1389, 1590_._470_._peg_._2416, 1590_._470_._peg_._2586, 1590_._470_._peg_._284, 1590_._470_._peg_._3015